L-arginine degradation I (arginase pathway) in an organism or community that the file does not name
Subsystem of GCA_042849935.1 (dienerlab/2026_strain_course), a genome-scale metabolic model of an organism or community that the file does not name. It holds 6 reactions and 1 gene.

reaction | equation | compartment | EC | gene rule | PMID
rxn00183_c0: L-Glutamate 5-semialdehyde:NAD+ oxidoreductase | H2O + NAD + L-Glutamate5-semialdehyde => 2 H+ + NADH + L-Glutamate | cytosol | 1.2.1.88 | BAABZL010000001_1_5798 | -
rxn00503_c0: (S)-1-pyrroline-5-carboxylate:NAD+ oxidoreductase | 2 H2O + NAD + 1-Pyrroline-5-carboxylate => H+ + NADH + L-Glutamate | cytosol | 1.2.1.88 | BAABZL010000001_1_5798 | -
rxn00504_c0: (S)-1-pyrroline-5-carboxylate:NADP+ oxidoreductase | 2 H2O + NADP + 1-Pyrroline-5-carboxylate => H+ + L-Glutamate + NADPH | cytosol | 1.2.1.88 | BAABZL010000001_1_5798 | -
rxn03071_c0: L-1-Pyrroline-3-hydroxy-5-carboxylate:NAD+ oxidoreductase | 2 H2O + NAD + 3-Hydroxy-L-1-pyrroline-5-carboxylate <=> H+ + NADH + 4-Hydroxy-L-glutamate | cytosol | 1.2.1.88 | BAABZL010000001_1_5798 | -
rxn03072_c0: L-1-Pyrroline-3-hydroxy-5-carboxylate:NADP+ oxidoreductase | 2 H2O + NADP + 3-Hydroxy-L-1-pyrroline-5-carboxylate <=> H+ + NADPH + 4-Hydroxy-L-glutamate | cytosol | 1.2.1.88 | BAABZL010000001_1_5798 | -
rxn03424_c0: L-erythro-4-Hydroxyglutamate:NAD+ oxidoreductase | 2 H+ + NADH + 4-Hydroxy-L-glutamate <=> H2O + NAD + L-4-Hydroxyglutamatesemialdehyde | cytosol | 1.2.1.88 | BAABZL010000001_1_5798 | -